One subsystem of Bacteroides uniformis ATCC 8492 (zimmmermann-kogadeeva-group/GEMsembler), a genome-scale metabolic model of Bacteroides uniformis ATCC 8492: 19 reactions and 23 genes.

1. aspartate kinase, irreversible
   L-aspartate(1-) + ATP => 4-Phospho-L-aspartate + ADP  (cytoplasm)
   Genes: 411479.10.peg.2440 or 411479.10.peg.3812 or 411479.10.peg.526

2. aspartate-semialdehyde dehydrogenase, EC 1.2.1.11
   L-Aspartate 4-semialdehyde + NADP+ + phosphate <=> 4-Phospho-L-aspartate + H+ + NADPH  (cytoplasm)
   Genes: 411479.10.peg.624

3. Choline sulfate sulfohydrolase, EC 3.1.6.6
   Choline sulfate + H2O => Choline + H+ + sulfate  (cytoplasm)
   Genes: 411479.1.peg.1206 or 411479.1.peg.3419

4. homoserine dehydrogenase (NADH), EC 1.1.1.3
   L-homoserine + NAD+ <=> L-Aspartate 4-semialdehyde + H+ + NADH  (cytoplasm)
   Genes: 411479.10.peg.2440

5. homoserine dehydrogenase (NADPH), EC 1.1.1.3
   L-homoserine + NADP+ <=> L-Aspartate 4-semialdehyde + H+ + NADPH  (cytoplasm)
   Genes: 411479.10.peg.2440

6. homoserine kinase, EC 2.7.1.39
   ATP + L-homoserine => ADP + H+ + O-phosphonato-L-homoserine(2-)  (cytoplasm)
   Genes: 411479.10.peg.2069 or 411479.10.peg.2439

7. Threonine Synthase, EC 4.2.3.1
   H2O + O-phosphonato-L-homoserine(2-) => phosphate + L-threonine  (cytoplasm)
   Genes: 411479.10.peg.2438

8. Threonine Aldolase, EC 4.1.2.5
   L-threonine <=> acetaldehyde + Glycine  (cytoplasm)
   Genes: 411479.10.peg.1335

9. glycine-cleavage complex, EC 1.4.4.2
   Glycine + H+ + Lipoylprotein => S-Aminomethyldihydrolipoylprotein + CO2  (cytoplasm)
   Genes: 411479.1.peg.2301

10. glycine cleavage complex, EC 2.1.2.10
   S-Aminomethyldihydrolipoylprotein + 5,6,7,8-Tetrahydrofolate => Dihydrolipolprotein + 5,10-Methylenetetrahydrofolate + Ammonium  (cytoplasm)
   Genes: 411479.1.peg.1634 and 411479.1.peg.3414

11. glycine-cleavage complex, EC 1.8.1.4
   Dihydrolipolprotein + NAD+ => H+ + Lipoylprotein + NADH  (cytoplasm)
   Genes: (411479.1.peg.2301 and 411479.1.peg.3414) or 411479.1.peg.3414 or 411479.1.peg.781

12. Glycine Hydroxymethyltransferase, Reversible, EC 2.1.2.1
   L-serine + 5,6,7,8-Tetrahydrofolate <=> Glycine + H2O + 5,10-Methylenetetrahydrofolate  (cytoplasm)
   Genes: 411479.10.peg.2708

13. glycine C-acetyltransferase, EC 2.3.1.29
   Acetyl-CoA + Glycine <=> L-2-amino-3-oxobutanoic acid + CoA  (cytoplasm)
   Genes: 411479.10.peg.2128 or 411479.10.peg.3808

14. L-2-amino-3-oxobutanoate decarboxylation (spontaneous), EC 1.1.1.381
   L-2-amino-3-oxobutanoic acid + H+ => ammonioacetone + CO2  (cytoplasm)

15. aminopropanol dehydrogenase, EC 1.1.1.75
   ammonioacetone + H+ + NADH => 1-Aminopropan-2-ol + NAD+  (cytoplasm)

16. L-threonine dehydrogenase, EC 1.1.1.103
   NAD+ + L-threonine => L-2-amino-3-oxobutanoic acid + H+ + NADH  (cytoplasm)
   Genes: 411479.10.peg.3806

17. 3-Phospho-D-glycerateNAD+ 2-oxidoreductase, EC 1.1.1.95
   3-Phospho-D-glycerate + NAD+ <=> 3-phosphonatooxypyruvate(3-) + H+ + NADH  (cytoplasm)
   Genes: 411479.10.peg.2279 or 411479.10.peg.2361

18. Phosphoserine Transaminase, EC 2.6.1.52
   3-phosphonatooxypyruvate(3-) + L-glutamate(1-) => 2-Oxoglutarate + O-Phospho-L-serine  (cytoplasm)
   Genes: 411479.10.peg.2278 or 411479.10.peg.2911

19. Phosphoserine Phosphatase (L-Serine), EC 3.1.3.3
   H2O + O-Phospho-L-serine => phosphate + L-serine  (cytoplasm)
   Genes: 411479.10.peg.904

Subsystem: Glycine, serine, alanine, and threonine metabolism